One subsystem of Stanieria-Cyanosphaera (paromita98/RECONSTRUCTION-OF-GENOME-SCALE-METABOLIC-MODEL), a genome-scale metabolic model of Stanieria cyanosphaera: 5 reactions and 1 gene.

reaction | equation | compartment | EC | gene rule | PMID
6-Phospho-D-gluconate hydro-lyase(2-dehydro-3-deoxy-6-phospho-D-gluconate-forming) | 6-Phospho-D-gluconate => H2O + 2-Keto-3-deoxy-6-phosphogluconate | cytosol | 4.2.1.12 | NC_019748_1_2882904_2881231 | -
2-dehydro-3-deoxy-D-gluconate-6-phosphate D-glyceraldehyde-3-phosphate-lyase | 2-Keto-3-deoxy-6-phosphogluconate <=> Pyruvate + Glyceraldehyde3-phosphate | cytosol | 4.1.2.55, 4.1.2.14 | - | -
2-dehydro-3-deoxy-D-galactonate-6-phosphate D-glyceraldehyde-3-phosphate-lyase (pyruvate-forming) | 2-Dehydro-3-deoxy-D-galactonate 6-phosphate <=> Pyruvate + Glyceraldehyde3-phosphate | cytosol | 4.1.2.55, 4.1.2.14 | - | -
D-4-Hydroxy-2-oxoglutarate glyoxylate-lyase | (2R)-2-hydroxy-4-oxopentanedioate <=> Pyruvate + Glyoxalate | cytosol | 4.1.2.55, 4.1.2.14 | - | -
6-Phospho-D-gluconate hydro-lyase(2-dehydro-3-deoxy-6-phospho-D-gluconate-forming) | 6-Phospho-D-gluconate => H2O + 2-Dehydro-3-deoxy-D-galactonate 6-phosphate | cytosol | 4.2.1.12 | NC_019748_1_2882904_2881231 | -

Subsystem: Entner-Doudoroff shunt